Starch and sucrose metabolism in Gardnerella vaginalis JCP8151A
Subsystem of 1261067.4 (emmamglass/bacterialvaginosis_interactions), a genome-scale metabolic model of Gardnerella vaginalis JCP8151A. It holds 9 reactions and 12 genes.
The model file names no subsystems; reactions are grouped by the subsystem or pathway that their identifiers have in BiGG, VMH, KEGG or MetaCyc, so a group may be only a fragment of its pathway.
The model names genes by KEGG entries, such as gvg:HMPREF0421_21288. These are probably homologs, not this organism's own genes.

1. 1,4-alpha-D-Glucan:orthophosphate alpha-D-glucosyltransferase (rxn31426_c), EC 2.4.1.1
   Amylose + Glucose-1-phosphate ⇌ Starch + Phosphate  (cytosol)
   Genes: gvg:HMPREF0421_21288 or thf:MA03_05655 or gvh:HMPREF9231_0024 or gvg:HMPREF0421_21227 or gvh:HMPREF9231_1311 or gvh:HMPREF9231_0306 or gva:HMPREF0424_0610 or gvg:HMPREF0421_20237

2. Isomaltose 6-alpha-D-glucanohydrolase (rxn15233_c), EC 3.2.1.10
   Brachiose + H2O ⇌ beta-D-Glucose + ALPHA-D-GLUCOSE  (cytosol)
   Genes: gvh:HMPREF9231_0082

3. Cellobiose Glucohydrolase (rxn33580_c), EC 3.2.1.21
   CELB + H2O ⇌ 2 beta-D-Glucose  (cytosol)
   Genes: now:GBF35_11770

4. 1,4-beta-D-Glucan glucohydrolase (rxn15427_c), EC 3.2.1.74
   Cellopentaose + H2O ⇌ beta-D-Glucose + Cellotetraose  (cytosol)

5. 1,4-beta-D-Glucan glucohydrolase (rxn15521_c), EC 3.2.1.74
   H2O + Celloheptaose ⇌ Cellohexaose + ALPHA-D-GLUCOSE  (cytosol)

6. 1,4-beta-D-Glucan glucohydrolase (rxn03488_c), EC 3.2.1.74
   H2O + Cellohexaose ⇌ D-Glucose + Cellopentaose  (cytosol)

7. D-Glucoside glucohydrolase (rxn06403_c), EC 3.2.1.21
   D-Glucoside + H2O ⇌ ROH + D-Glucose  (cytosol)
   Genes: now:GBF35_11770

8. Hexokinase (rxn38344_c), EC 2.7.1.1, 2.7.1.4
   FRUCTOSE + ATP ⇌ ADP + H+ + 6-O-phosphonato-beta-D-fructofuranose  (cytosol)
   Genes: gvh:HMPREF9231_0350

9. beta-D-Glucose 1-phosphate 1,6-phosphomutase (rxn01967_c), EC 5.4.2.6
   beta-D-Glucose 1-phosphate ⇌ beta-D-Glucose 6-phosphate  (cytosol)
   Genes: aarg:Aargi30884_05980

Genes: gvg:HMPREF0421_21288, thf:MA03_05655, gvh:HMPREF9231_0024, gvg:HMPREF0421_21227, gvh:HMPREF9231_1311, gvh:HMPREF9231_0306, gva:HMPREF0424_0610, gvg:HMPREF0421_20237, gvh:HMPREF9231_0082, gvh:HMPREF9231_0350, aarg:Aargi30884_05980, now:GBF35_11770